EMBL GEMs Acidipropionibacterium jensenii DSM 20535: Cofactor and Prosthetic Group Biosynthesis
Organism: Acidipropionibacterium jensenii DSM 20535
118 reactions and 98 genes.
The model file names no subsystems; reactions are grouped by the subsystem or pathway that their identifiers have in BiGG, VMH, KEGG or MetaCyc, so a group may be only a fragment of its pathway.

- 4-amino-4-deoxychorismate => 4-Aminobenzoate + H+ + Pyruvate in the cytosol. 4-aminobenzoate synthase (EC 4.1.3.38), encoded by WP_028702202.1 or mltG [WP_028702523_1].
- 4-Aminobenzoate + 6-hydroxymethyl-dihydropterin pyrophosphate => Dihydropteroate + Diphosphate in the cytosol. Dihydropteroate synthase (EC 2.5.1.15), encoded by WP_028702181.1 or WP_084149366.1.
- ATP + Dihydropteroate + L-Glutamate => ADP + 7,8-Dihydrofolate + H+ + Phosphate in the cytosol. Dihydrofolate synthase (EC 6.3.2.17), encoded by WP_028703073.1.
- 7,8-Dihydrofolate + H+ + NADPH <=> NADP+ + 5,6,7,8-Tetrahydrofolate in the cytosol. Dihydrofolate reductase (EC 1.5.1.3), encoded by WP_028702924.1.
- Glyceraldehyde 3-phosphate + H+ + Pyruvate => CO2 + 1-deoxy-D-xylulose 5-phosphate in the cytosol. 1-deoxy-D-xylulose 5-phosphate synthase (EC 2.2.1.7), encoded by WP_084149339.1.
- 1-deoxy-D-xylulose 5-phosphate + H+ + NADPH => 2-C-methyl-D-erythritol 4-phosphate + NADP+ in the cytosol. 1-deoxy-D-xylulose reductoisomerase (EC 1.1.1.267), encoded by WP_028702332.1.
- 2-C-methyl-D-erythritol 4-phosphate + CTP + H+ => 4-(cytidine 5'-diphospho)-2-C-methyl-D-erythritol + Diphosphate in the cytosol. 2-C-methyl-D-erythritol 4-phosphate cytidylyltransferase (EC 2.7.7.60), encoded by WP_036981636.1.
- 4-(cytidine 5'-diphospho)-2-C-methyl-D-erythritol + ATP => 2-phospho-4-(cytidine 5'-diphospho)-2-C-methyl-D-erythritol + ADP + H+ in the cytosol. 4-(cytidine 5'-diphospho)-2-C-methyl-D-erythritol kinase (EC 2.7.1.148), encoded by FEZ32_RS01430 [WP_051238569_1].
- 2-phospho-4-(cytidine 5'-diphospho)-2-C-methyl-D-erythritol => 2-C-methyl-D-erythritol 2,4-cyclodiphosphate + CMP in the cytosol. 2-C-methyl-D-erythritol 2,4-cyclodiphosphate synthase (EC 4.6.1.12), encoded by WP_036981634.1.
- 2-C-methyl-D-erythritol 2,4-cyclodiphosphate + NADH => 1-hydroxy-2-methyl-2-(E)-butenyl 4-diphosphate + H2O + NAD+ in the cytosol. 2C-methyl-D-erythritol 2,4 cyclodiphosphate dehydratase, encoded by WP_028702349.1 or WP_028702646.1.
- H+ + 1-hydroxy-2-methyl-2-(E)-butenyl 4-diphosphate + NADH => Dimethylallyl diphosphate + H2O + NAD+ in the cytosol. 1-hydroxy-2-methyl-2-(E)-butenyl 4-diphosphate reductase (dmpp) (EC 1.17.1.2), encoded by WP_028703092.1 or WP_028703799.1.
- Dimethylallyl diphosphate + Isopentenyl diphosphate => Geranyl diphosphate + Diphosphate in the cytosol. Dimethylallyltranstransferase (EC 2.5.1.1), encoded by WP_028702647.1 or FEZ32_RS00265 [WP_028703135_1] or WP_028703709.1.
- Geranyl diphosphate + Isopentenyl diphosphate => Farnesyl diphosphate + Diphosphate in the cytosol. Geranyltranstransferase (EC 2.5.1.10), encoded by WP_028702647.1 or WP_028703709.1 or WP_028703793.1.
- Farnesyl diphosphate + 5 Isopentenyl diphosphate => All-trans-Octaprenyl diphosphate + 5 Diphosphate in the cytosol. Octaprenyl pyrophosphate synthase (EC 2.5.1.90), encoded by WP_028702647.1.
- 1,4-Dihydroxy-2-naphthoate + All-trans-Octaprenyl diphosphate => 2-Demethylmenaquinone 8 + CO2 + H+ + Diphosphate in the cytosol. 1,4-dihydroxy-2-naphthoate octaprenyltransferase, encoded by WP_028702666.1.
- Isopentenyl diphosphate <=> Dimethylallyl diphosphate in the cytosol. Isopentenyl-diphosphate D-isomerase (EC 5.3.3.2), encoded by idi [WP_028702051_1] or WP_051238180.1.
- H+ + 1-hydroxy-2-methyl-2-(E)-butenyl 4-diphosphate + NADH => H2O + Isopentenyl diphosphate + NAD+ in the cytosol. 1-hydroxy-2-methyl-2-(E)-butenyl 4-diphosphate reductase (ipdp) (EC 1.17.1.2), encoded by WP_028703092.1 or WP_028703799.1.
- 1-deoxy-D-xylulose 5-phosphate + NAD+ + O-Phospho-4-hydroxy-L-threonine => CO2 + H+ + 2 H2O + NADH + Pyridoxine 5'-phosphate + Phosphate in the cytosol. Pyridoxine 5'-phosphate synthase, no gene assigned.
- O2 + Pyridoxine 5'-phosphate => Hydrogen peroxide + Pyridoxal 5'-phosphate in the cytosol. Pyridoxine 5'-phosphate oxidase (EC 1.4.3.5), encoded by WP_051238164.1.
- D-Alanine + Pyridoxal 5'-phosphate => Pyridoxamine 5'-phosphate + Pyruvate in the cytosol. D-alanine transaminase, encoded by WP_028703154.1.
- H2O + Pyridoxamine 5'-phosphate => Phosphate + Pyridoxamine in the cytosol. Hypothetical enyme (EC 3.1.3.74), encoded by WP_028702731.1 or FEZ32_RS07555 [WP_036981065_1].
- H2O + O2 + Pyridoxamine 5'-phosphate => Hydrogen peroxide + Ammonium + Pyridoxal 5'-phosphate in the cytosol. Pyridoxamine 5'-phosphate oxidase (EC 1.4.3.5), encoded by WP_051238164.1.
- L-Alanine + Pyridoxal 5'-phosphate => Pyridoxamine 5'-phosphate + Pyruvate in the cytosol. Alanine transaminase, encoded by WP_028703154.1.
- H2O + Pyridoxal 5'-phosphate => Phosphate + Pyridoxal in the cytosol. Pyridoxal 5-phosphate phosphatase (EC 3.1.3.74), encoded by FEZ32_RS05785 [WP_028702080_1] or WP_028702731.1 or WP_028703335.1 or WP_028703336.1 or FEZ32_RS07555 [WP_036981065_1] or WP_084149243.1.
- ATP + Pyridoxal => ADP + H+ + Pyridoxal 5'-phosphate in the cytosol. Pyridoxal kinase (EC 2.7.1.35), no gene assigned.
- H2O + Pyridoxine 5'-phosphate => Phosphate + Pyridoxine in the cytosol. Pyridoxine 5-phosphate phosphatase (EC 3.1.3.74), encoded by FEZ32_RS05785 [WP_028702080_1] or WP_028702731.1 or FEZ32_RS07555 [WP_036981065_1] or WP_084149243.1.
- ATP + L-Cysteine + 1-deoxy-D-xylulose 5-phosphate + L-Tyrosine => 4-Methyl-5-(2-phosphoethyl)-thiazole + L-Alanine + AMP + CO2 + H+ + H2O + Diphosphate + 4-Hydroxy-benzyl alcohol in the cytosol. Thiazole phosphate synthesis, no gene assigned.
- 2-Methyl-4-amino-5-hydroxymethylpyrimidine diphosphate + 4-Methyl-5-(2-phosphoethyl)-thiazole + H+ => Diphosphate + Thiamin monophosphate in the cytosol. Thiamine-phosphate diphosphorylase (EC 2.5.1.3), encoded by WP_028703644.1 or thiE [WP_036981923_1].
- ATP + Thiamin monophosphate => ADP + Thiamine diphosphate in the cytosol. Thiamine-phosphate kinase (EC 2.7.4.16), encoded by WP_028703505.1.
- 2-Oxoglutarate + H+ + Thiamine diphosphate => CO2 + Succinate semialdehyde-thiamin diphosphate anion in the cytosol. 2-oxoglutarate decarboxylase (EC 4.1.1.71), encoded by WP_084149429.1.
- Isochorismate + Succinate semialdehyde-thiamin diphosphate anion => 2-Succinyl-6-hydroxy-2,4-cyclohexadiene-1-carboxylate + Pyruvate + Thiamine diphosphate in the cytosol. 2-succinyl-6-hydroxy-2,4-cyclohexadiene 1-carboxylate synthase, encoded by WP_084149429.1.
- 2-Succinyl-6-hydroxy-2,4-cyclohexadiene-1-carboxylate => H2O + O-Succinylbenzoate in the cytosol. O-succinylbenzoate-CoA synthase (EC 4.2.1.113), encoded by WP_028703158.1 or WP_084149433.1.
- ATP + CoA + O-Succinylbenzoate => AMP + Diphosphate + O-Succinylbenzoyl-CoA in the cytosol. O-succinylbenzoate-CoA ligase (EC 6.2.1.26), encoded by FEZ32_RS12940 [WP_036981911_1].
- O-Succinylbenzoyl-CoA => CoA + 1,4-Dihydroxy-2-naphthoate in the cytosol. Naphthoate synthase (EC 4.1.3.36), encoded by WP_036981908.1.
- 2 H2O + Thiamine diphosphate => H+ + 2 Phosphate + Thiamin in the cytosol. Acidphosphatase (EC 3.1.3.2), no gene assigned.
- ATP + Dehydroglycine + 1-deoxy-D-xylulose 5-phosphate + H+ + IscS with bound sulfur + NADPH => 4-Methyl-5-(2-phosphoethyl)-thiazole + AMP + CO2 + 2 H2O + IscS sulfur acceptor protein + NADP+ + Diphosphate in the cytosol. Thiazole phosphate synthesis, no gene assigned.
- L-Cysteine + IscS sulfur acceptor protein => L-Alanine + IscS with bound sulfur in the cytosol. ISC Cysteine desulfuration, encoded by WP_084149341.1.
- [2Fe-1S] desulfurated iron-sulfur cluster + IscS with bound sulfur + IscU scaffold protein => 4 H+ + IscS sulfur acceptor protein + IscU with bound [2Fe-2S] cluster in the cytosol. ISC [2Fe-2S] regeneration, no gene assigned.
- FADH2 + 2 Fe2+ + 2 IscS with bound sulfur + IscU with bound [2Fe-2S] cluster => FAD + 6 H+ + 2 IscS sulfur acceptor protein + IscU with two bound [2Fe-2S] clusters in the cytosol. ISC [2Fe-2S] Synthesis II, no gene assigned.
- FADH2 + 2 H+ + IscU with two bound [2Fe-2S] clusters => FAD + IscU with bound [4Fe-4S] cluster in the cytosol. ISC [4Fe-4S] Reduction, encoded by WP_084149222.1.
- 4 H+ + IscU with bound [4Fe-4S] cluster => [4Fe-4S] iron-sulfur cluster + IscU scaffold protein in the cytosol. ISC [4Fe-4S] Transfer, no gene assigned.
- [4Fe-4S] iron-sulfur cluster + 2 S-Adenosyl-L-methionine + H+ + NAD+ + Octanoate (protein bound) => [2Fe-2S] iron-sulfur cluster + 2 5'-Deoxyadenosine + 2 Fe2+ + Lipoate (protein bound) + 2 L-Methionine + NADH in the cytosol. Lipoate synthase, encoded by WP_028702779.1.
- [2Fe-2S] iron-sulfur cluster + S-Adenosyl-L-methionine + Dethiobiotin => [2Fe-1S] desulfurated iron-sulfur cluster + Biotin + 5'-Deoxyadenosine + H+ + L-Methionine in the cytosol. Biotin synthase, no gene assigned.
- Dethiobiotin + 2 Sulfur <=> Biotin + Hydrogen sulfide in the cytosol. Biotin synthase (EC 2.8.1.6), encoded by bioB [WP_028703879_1].
- 5'-Deoxyadenosine + H2O => 5'-deoxyribose + Adenine in the cytosol. 5'-deoxyadenosine nuclosidase, encoded by WP_028702448.1.
- Fe2+ + Protoporphyrin => 2 H+ + Protoheme in the cytosol. Ferrochelatase (EC 4.99.1.1), encoded by WP_028703711.1.
- Fe2+ + Sirohydrochlorin => 3 H+ + Siroheme in the cytosol. Sirohydrochlorin ferrochelatase (EC 4.99.1.4), encoded by WP_028701971.1.
- 5-amino-1-(5-phospho-D-ribosyl)imidazole + H2O => 4-Amino-2-methyl-5-phosphomethylpyrimidine + 2 Formate + 4 H+ in the cytosol. 4-amino-2-methyl-5-phosphomethylpyrimidine synthetase, encoded by WP_051238037.1.
- 4-Amino-2-methyl-5-phosphomethylpyrimidine + ATP => 2-Methyl-4-amino-5-hydroxymethylpyrimidine diphosphate + ADP in the cytosol. Phosphomethylpyrimidine kinase (EC 2.7.4.7), encoded by FEZ32_RS08605 [WP_028702896_1] or thiE [WP_036981923_1] or WP_036982171.1.
- 5-amino-1-(5-phospho-D-ribosyl)imidazole + H2O + NAD+ => 4-Amino-2-methyl-5-phosphomethylpyrimidine + 2 Formate + 3 H+ + NADH in the cytosol. 4-amino-2-methyl-5-phosphomethylpyrimidine synthetase, encoded by WP_051238037.1.
- L-Aspartate + Fumarate => H+ + Iminoaspartate + Succinate in the cytosol. L-aspartate oxidase (EC 1.5.99), encoded by WP_084149483.1.
- Dihydroxyacetone phosphate + Iminoaspartate => 2 H2O + Phosphate + Quinolinate in the cytosol. Quinolinate synthase (EC 2.5.1.72), encoded by WP_051238575.1.
- 2 H+ + 5-Phospho-alpha-D-ribose 1-diphosphate + Quinolinate => CO2 + Nicotinate D-ribonucleotide + Diphosphate in the cytosol. Nicotinate-nucleotide diphosphorylase (carboxylating) (EC 2.4.2.19), encoded by WP_084149482.1.
- ATP + Cobinamide + H+ <=> Adenosyl cobinamide + Inorganic triphosphate in the cytosol. Cobinamide adenyltransferase (EC 2.5.1.17), encoded by cobO [WP_028701970_1].
- ATP + Cob(I)alamin + H+ <=> Adenosylcobalamin + Inorganic triphosphate in the cytosol. Cob(I)alamin adenosyltransferase (EC 2.5.1.17), encoded by cobO [WP_028701970_1].
- ATP + Cobinamide + H2O => Adenosyl cobinamide + Phosphate + Diphosphate in the cytosol. Cobinamide adenyltransferase, no gene assigned.
- ATP + Cob(I)alamin + H2O => Adenosylcobalamin + Phosphate + Diphosphate in the cytosol. Cob(I)alamin adenosyltransferase (EC 2.5.1.17), no gene assigned.
- D-Ribulose 5-phosphate => 3,4-dihydroxy-2-butanone 4-phosphate + Formate + H+ in the cytosol. 3,4-Dihydroxy-2-butanone-4-phosphate synthase (EC 4.1.99.12), encoded by WP_084149312.1.
- 4-(1-D-Ribitylamino)-5-aminouracil + 3,4-dihydroxy-2-butanone 4-phosphate => 6,7-Dimethyl-8-(1-D-ribityl)lumazine + 2 H2O + Phosphate in the cytosol. Riboflavin synthase (EC 2.5.1.78), encoded by ribH [WP_028702877_1] and WP_084149311.1.
- 2 6,7-Dimethyl-8-(1-D-ribityl)lumazine => 4-(1-D-Ribitylamino)-5-aminouracil + Riboflavin in the cytosol. Riboflavin synthase (EC 2.5.1.9), encoded by ribH [WP_028702877_1] and WP_084149311.1.
- ATP + Riboflavin => ADP + FMN + H+ in the cytosol. Riboflavin kinase (EC 2.7.1.26), encoded by WP_028702361.1 or WP_028702502.1.
- ATP + FMN + H+ => FAD + Diphosphate in the cytosol. FMN adenylyltransferase (EC 2.7.7.2), encoded by WP_028702361.1.
- FMN + H+ + NADH => Reduced FMN + NAD+ in the cytosol. FMN reductase (EC 1.5.1.42), encoded by WP_028702474.1.
- FMN + H+ + NADPH => Reduced FMN + NADP+ in the cytosol. FMN reductase (EC 1.5.1.39), encoded by WP_028702474.1.
- D-Erythrose 4-phosphate + H2O + NAD+ <=> 4-Phospho-D-erythronate + 2 H+ + NADH in the cytosol. Erythrose 4-phosphate dehydrogenase (EC 1.2.1.72), encoded by gap [WP_028703078_1].
- 4-Phospho-D-erythronate + NAD+ <=> H+ + NADH + 2-Oxo-3-hydroxy-4-phosphobutanoate in the cytosol. Erythronate 4-phosphate (4per) dehydrogenase (EC 1.1.1.290), no gene assigned.
- L-Glutamate + 2-Oxo-3-hydroxy-4-phosphobutanoate <=> 2-Oxoglutarate + O-Phospho-4-hydroxy-L-threonine in the cytosol. O-Phospho-4-hydroxy-L-threonine:2-oxoglutarate aminotransferase (EC 2.6.1.52), encoded by serC [WP_051238489_1].
- ATP + GDP => AMP + H+ + Guanosine 3',5'-bis(diphosphate) in the cytosol. GDP diphosphokinase (EC 2.7.6.5), no gene assigned.
- H2O + Guanosine 3',5'-bis(diphosphate) => GDP + Diphosphate in the cytosol. Guanosine-3',5'-bis(diphosphate) 3'-diphosphatase (EC 3.1.7.2), encoded by FEZ32_RS01380 [WP_051238574_1].
- Oxidized glutathione + H+ + NADPH <=> 2 Reduced glutathione + NADP+ in the cytosol. Glutathione oxidoreductase (EC 1.8.1.7), encoded by WP_028703929.1 or FEZ32_RS06930 [WP_036980509_1].
- GTP + H2O => 2-Amino-4-hydroxy-6-(erythro-1,2,3-trihydroxypropyl)dihydropteridine triphosphate + Formate + H+ in the cytosol. GTP cyclohydrolase I (EC 3.5.4.16), encoded by folE [WP_036980618_1].
- 2-Amino-4-hydroxy-6-(erythro-1,2,3-trihydroxypropyl)dihydropteridine triphosphate + H2O => Dihydroneopterin monophosphate + H+ + Diphosphate in the cytosol. Dihydroneopterin triphosphate pyrophosphatase (EC 3.6.1.67), encoded by WP_028703402.1.
- Dihydroneopterin monophosphate + H2O => Dihydroneopterin + Phosphate in the cytosol. Dihydroneopterin monophosphate dephosphorylase (EC 3.6.1.-), encoded by WP_028703402.1.
- Dihydroneopterin <=> 6-hydroxymethyl dihydropterin + Glycolaldehyde in the cytosol. Dihydroneopterin aldolase reversible (EC 4.1.2.25), encoded by folB [WP_028702180_1].
- 6-hydroxymethyl dihydropterin + ATP => 6-hydroxymethyl-dihydropterin pyrophosphate + AMP + H+ in the cytosol. 6-hydroxymethyl-dihydropterin pyrophosphokinase (EC 2.7.6.3), encoded by folK [WP_028702179_1].
- GTP + 3 H2O => 2,5-Diamino-6-(ribosylamino)-4-(3H)-pyrimidinone 5'-phosphate + Formate + 2 H+ + Diphosphate in the cytosol. GTP cyclohydrolase II (25drapp) (EC 3.5.4.25), encoded by WP_084149312.1.
- 2,5-Diamino-6-(ribosylamino)-4-(3H)-pyrimidinone 5'-phosphate + H+ + H2O => 5-Amino-6-(5'-phosphoribosylamino)uracil + Ammonium in the cytosol. Diaminohydroxyphosphoribosylaminopryrimidine deaminase (25drapp) (EC 3.5.4.26), encoded by WP_084149328.1.
- 5-Amino-6-(5'-phosphoribosylamino)uracil + H+ + NADPH => 5-Amino-6-(5'-phosphoribitylamino)uracil + NADP+ in the cytosol. 5-amino-6-(5-phosphoribosylamino)uracil reductase (EC 1.1.1.193), encoded by WP_084149328.1.
- 5-Amino-6-(5'-phosphoribitylamino)uracil + H2O => 4-(1-D-Ribitylamino)-5-aminouracil + Phosphate in the cytosol. Pyrimidine phosphatase (EC 3.1.3.-), no gene assigned.
- ATP + GTP => AMP + Guanosine 3'-diphosphate 5'-triphosphate + H+ in the cytosol. GTP diphosphokinase (EC 2.7.6.5), encoded by WP_028702540.1.
- Guanosine 3'-diphosphate 5'-triphosphate + H2O => GTP + Diphosphate in the cytosol. Guanosine 3'-diphosphate 5'-triphosphate 3'-diphosphatase (EC 3.1.7.2), encoded by FEZ32_RS01380 [WP_051238574_1].
- 4-Methyl-5-(2-hydroxyethyl)-thiazole + ATP => 4-Methyl-5-(2-phosphoethyl)-thiazole + ADP + H+ in the cytosol. Hydroxyethylthiazole kinase (EC 2.7.1.50), encoded by thiM [WP_036981921_1].
- 4-Amino-5-hydroxymethyl-2-methylpyrimidine + ATP => 4-Amino-2-methyl-5-phosphomethylpyrimidine + ADP + H+ in the cytosol. Hydroxymethylpyrimidine kinase (ATP) (EC 2.7.1.49), encoded by FEZ32_RS08605 [WP_028702896_1] or thiE [WP_036981923_1] or WP_036982171.1.
- Chorismate <=> Isochorismate in the cytosol. Isochorismate synthase (EC 5.4.4.2), encoded by WP_036981061.1 or WP_084149428.1.
- H2O + Isochorismate => 2,3-Dihydro-2,3-dihydroxybenzoate + Pyruvate in the cytosol. Isochorismatase (EC 3.3.2.1), no gene assigned.
- 2,3-Dihydro-2,3-dihydroxybenzoate + NAD+ <=> 2,3-Dihydroxybenzoate + H+ + NADH in the cytosol. 2,3-dihydro-2,3-dihydroxybenzoate dehydrogenase (EC 1.3.1.28), no gene assigned.
- 2,3-Dihydroxybenzoate + ATP + H+ => (2,3-Dihydroxybenzoyl)adenylate + Diphosphate in the cytosol. 2,3-dihydroxybenzoate adenylate synthase (EC 2.7.7.58), no gene assigned.
- 3 (2,3-Dihydroxybenzoyl)adenylate + 3 L-seryl-AMP => 6 AMP + Enterochelin + 6 H+ in the cytosol. Enterochelin synthase, no gene assigned.
- 3-Methyl-2-oxobutanoate + H2O + 5,10-Methylenetetrahydrofolate => 2-Dehydropantoate + 5,6,7,8-Tetrahydrofolate in the cytosol. 3-methyl-2-oxobutanoate hydroxymethyltransferase (EC 2.1.2.11), no gene assigned.
- 2-Dehydropantoate + H+ + NADPH => NADP+ + (R)-Pantoate in the cytosol. 2-dehydropantoate 2-reductase (EC 1.1.1.169), encoded by FEZ32_RS05280 [WP_028702012_1] or WP_028702948.1 or ilvC [WP_028703518_1].
- Beta-Alanine + ATP + (R)-Pantoate => AMP + H+ + (R)-Pantothenate + Diphosphate in the cytosol. Pantothenate synthase (EC 6.3.2.1), no gene assigned.
- ATP + (R)-Pantothenate => D-4'-Phosphopantothenate + ADP + H+ in the cytosol. Pantothenate kinase (EC 2.7.1.33), encoded by coaA [WP_028702574_1].
- D-4'-Phosphopantothenate + CTP + L-Cysteine => N-((R)-4-Phosphopantothenoyl)-L-cysteine + CMP + H+ + Diphosphate in the cytosol. Phosphopantothenate-cysteine ligase (EC 6.3.2.5), encoded by WP_028702513.1.
- N-((R)-4-Phosphopantothenoyl)-L-cysteine + H+ => CO2 + Pantetheine 4'-phosphate in the cytosol. Phosphopantothenoylcysteine decarboxylase (EC 4.1.1.36), encoded by WP_028702513.1.
- ATP + H+ + Pantetheine 4'-phosphate => Dephospho-CoA + Diphosphate in the cytosol. Pantetheine-phosphate adenylyltransferase (EC 2.7.7.3), encoded by coaD [WP_028702377_1].
- ATP + Dephospho-CoA => ADP + CoA + H+ in the cytosol. Dephospho-CoA kinase (EC 2.7.1.24), encoded by WP_084149358.1.
- H2O + NAD+ => AMP + 2 H+ + NMN in the cytosol. NAD diphosphatase (EC 3.6.1.9), encoded by WP_028702293.1 or WP_036981780.1.
- ATP + H+ + NMN => NAD+ + Diphosphate in the cytosol. Nicotinamide-nucleotide adenylyltransferase (EC 2.7.7.18), encoded by WP_028702271.1.
- ATP + NAD+ => ADP + H+ + NADP+ in the cytosol. NAD kinase (EC 2.7.1.23), encoded by WP_028703536.1.
- H2O + NAD+ => ADPribose + H+ + Nicotinamide in the cytosol. NAD nucleosidase (EC 3.5.1.-), no gene assigned.
- H2O + Nicotinamide => Nicotinate + Ammonium in the cytosol. Nicotinamidase (EC 3.5.1.19), encoded by WP_028702691.1.
- ATP + Deamino-NAD+ + Ammonium => AMP + H+ + NAD+ + Diphosphate in the cytosol. NAD synthase (nh3) (EC 6.3.1.5), encoded by WP_028702413.1.
- ATP + H+ + Octanoate (n-C8:0) => AMP + Octanoate (protein bound) + Diphosphate in the cytosol. Octanoate non-lipoylated apo domain ligase, encoded by WP_028701957.1.
- ATP + N Ribosylnicotinamide C11H15N2O5 => ADP + H+ + NMN in the cytosol. Ribosylnicotinamide kinase (EC 2.7.1.22), encoded by WP_028702271.1 or WP_084149475.1.
- ATP + H+ + L-Serine <=> Diphosphate + L-seryl-AMP in the cytosol. (L-seryl)adenylate synthase, encoded by WP_028701937.1.
- S-Adenosyl-L-methionine + NADPH + L-Tyrosine => P-Cresol + 5'-Deoxyadenosine + Dehydroglycine + H+ + L-Methionine + NADP+ in the cytosol. Tyrosine lyase (EC 4.1.99.19), no gene assigned.
- Coproporphyrinogen III + 2 H+ + O2 => 2 CO2 + 2 H2O + Protoporphyrinogen IX in the cytosol. Coproporphyrinogen oxidase (O2 required) (EC 1.3.3.3), encoded by WP_051238455.1.
- 1.5 O2 + Protoporphyrinogen IX => 3 H2O + Protoporphyrin in the cytosol. Protoporphyrinogen oxidase (aerobic) (EC 1.3.3.4), encoded by WP_051238350.1.
- L-Glutamate 1-semialdehyde <=> 5-Amino-4-oxopentanoate in the cytosol. Glutamate-1-semialdehyde aminotransferase (EC 5.4.3.8), encoded by WP_028702161.1.
- 2 5-Amino-4-oxopentanoate => H+ + 2 H2O + Porphobilinogen in the cytosol. Porphobilinogen synthase (EC 4.2.1.24), encoded by WP_084149188.1.
- H2O + 4 Porphobilinogen => Hydroxymethylbilane + 4 Ammonium in the cytosol. Hydroxymethylbilane synthase (EC 4.3.1.8), encoded by WP_051238052.1.
- Hydroxymethylbilane => H2O + Uroporphyrinogen III in the cytosol. Uroporphyrinogen-III synthase (EC 4.2.1.75), encoded by WP_028702143.1.
- 2 S-Adenosyl-L-methionine + Uroporphyrinogen III => 2 S-Adenosyl-L-homocysteine + Dihydrosirohydrochlorin + H+ in the cytosol. Uroporphyrinogen methyltransferase (EC 2.1.1.107), encoded by WP_028701971.1.
- Dihydrosirohydrochlorin + NAD+ => H+ + NADH + Sirohydrochlorin in the cytosol. Sirohydrochlorin dehydrogenase (NAD) (EC 1.3.1.76), encoded by WP_028701971.1.
- Dihydrosirohydrochlorin + NAD+ => H+ + NADH + Sirohydrochlorin 2 in the cytosol. SHCHD3, encoded by WP_028701971.1.
- 4 H+ + Uroporphyrinogen III => 4 CO2 + Coproporphyrinogen III in the cytosol. Uroporphyrinogen decarboxylase (uroporphyrinogen III) (EC 4.1.1.37), encoded by WP_084149187.1.
- L-Glutamyl-tRNA(Glu) + H+ + NADPH => L-Glutamate 1-semialdehyde + NADP+ + TRNA (Glu) in the cytosol. Glutamyl-tRNA reductase (EC 1.2.1.70), encoded by WP_084149186.1.
- ATP + L-Glutamate + TRNA (Glu) => AMP + L-Glutamyl-tRNA(Glu) + Diphosphate in the cytosol. Glutamyl-tRNA synthetase (EC 6.1.1.24), encoded by WP_071161747.1 or WP_084149270.1.